One subsystem of Model Exported from COBRA Toolbox (emilpaulitz/PCM), a genome-scale metabolic model of an organism or community that the file does not name: 3 reactions and 1 gene.

reaction | equation | compartment | EC | gene rule | PMID
5-amino-1-(5-phospho-D-ribosyl)imidazole formate-lyase (decarboxylating, 4-amino-2-methyl-5-phosphomethylpyrimidine-forming) | 5-Aminoimidazole ribonucleotide + S-Adenosylmethionine + 1.45132 prot_O82392 => Formate + L-Methionine + H+, proton + CO + 4-Amino-2-methyl-5-(phosphooxymethyl)pyrimidine + 5'-Deoxyadenosine | chloroplast | 4.1.99.17 | At2g29630 | -
5-amino-1-(5-phospho-D-ribosyl)imidazole formate-lyase (decarboxylating, 4-amino-2-methyl-5-phosphomethylpyrimidine-forming) (reversible) | Formate + L-Methionine + H+, proton + CO + 4-Amino-2-methyl-5-(phosphooxymethyl)pyrimidine + 5'-Deoxyadenosine + 0.991049 prot_O82392 => 5-Aminoimidazole ribonucleotide + S-Adenosylmethionine | chloroplast | 4.1.99.17 | At2g29630 | -
ATP:4-amino-2-methyl-5-phosphomethylpyrimidine phosphotransferase | Adenosine 5-triphosphate + 4-Amino-2-methyl-5-(phosphooxymethyl)pyrimidine + 0.44695 prot_standard => Adenosine 5-diphosphate + 2 H+, proton + 4-Amino-5-hydroxymethyl-2-methylpyrimidine diphosphate | chloroplast | 2.7.4.7 | - | -

Subsystem: MetaCyc:4-amino-2-methyl-5-diphosphomethylpyrimidine biosynthesis I